Naphthalene degradation in Neisseria meningitidis serogroup B (strain M04-240196)
Subsystem of Path2Models BMID000000142741, a genome-scale metabolic model of Neisseria meningitidis serogroup B (strain M04-240196). It holds 2 reactions and 2 genes.
The model assigns no subsystems; reactions are grouped by the KEGG pathway of their KEGG reaction, so a group may be only a fragment of its pathway. Arrows are two-way because the pipeline did not curate directions.

1. 1-hydroxymethylnaphthalene:NAD+ oxidoreductase (MNXR16994_i), EC 1.1.1.1
   H(+) + NADH(2-) + 1-naphthaldehyde <=> (1-naphthyl)methanol + NAD(+)  (intracellular)
   Genes: NMBM04240196_0898 or NMBM04240196_1619

2. (2-naphthyl)methanol:NAD+ oxidoreductase (MNXR12173_i), EC 1.1.1.1, 1.1.1.90
   H(+) + NADH(2-) + 2-naphthaldehyde <=> (2-naphthyl)methanol + NAD(+)  (intracellular)
   Genes: NMBM04240196_0898 or NMBM04240196_1619

Genes: NMBM04240196_0898, NMBM04240196_1619